One subsystem of AGORA2 Enterococcus faecium UAA724, a genome-scale metabolic model of Enterococcus faecium UAA724, version 2.01: 4 reactions and 5 genes.

- Adenine + 5-Phospho-alpha-D-ribose 1-diphosphate -> AMP + Diphosphate in the cytosol. Adenine Phosphoribosyltransferase (EC 2.4.2.7, 2.4.2.8), encoded by SKI_RS17320 or SKI_RS09905. Rhea 16612; KEGG R00190; MetaNetX MNXR95482.
- Guanine + 5-Phospho-alpha-D-ribose 1-diphosphate -> GMP + Diphosphate in the cytosol. Guanine Phosphoribosyltransferase (EC 2.4.2.22, 2.4.2.7, 2.4.2.8), encoded by SKI_RS12225. Rhea 25427; KEGG R01229; MetaNetX MNXR100409.
- Hypoxanthine + 5-Phospho-alpha-D-ribose 1-diphosphate -> IMP + Diphosphate in the cytosol. Hypoxanthine Phosphoribosyltransferase (Hypoxanthine) (EC 2.4.2.8), encoded by SKI_RS12225. Rhea 17976; KEGG R01132; MetaNetX MNXR100752.
- 5-Phospho-alpha-D-ribose 1-diphosphate + uracil -> Diphosphate + UMP in the cytosol. uracil phosphoribosyltransferase (EC 2.4.2.9), encoded by (SKI_RS13825 or SKI_RS09700) and SKI_RS09700. KEGG R00966; MetaNetX MNXR105142.

Subsystem: Nucleotide salvage pathway